Amino sugar and nucleotide sugar metabolism in Porphyromonas asaccharolytica DSM 20707
Subsystem of KBase model GCF_000212375.1, a genome-scale metabolic model of Porphyromonas asaccharolytica DSM 20707. It holds 7 reactions and 7 genes.
The model file names no subsystems; reactions are grouped by the subsystem or pathway that their identifiers have in BiGG, VMH, KEGG or MetaCyc, so a group may be only a fragment of its pathway.

1. UDP-N-acetyl-D-glucosamine 4-epimerase (rxn00295_c0), EC 5.1.3.2, 5.1.3.7
   UDP-N-acetylglucosamine <-> UDP-N-acetyl-D-galactosamine  (cytosol)
   Genes: PORAS_RS04790 and galE [PORAS_RS07020]

2. UDP-N-acetylmuramate:NADP+ oxidoreductase (rxn02285_c0), EC 1.1.1.158, 1.3.1.98
   NADP + UDP-MurNAc <-> NADPH + H+ + UDP-N-acetylglucosamine enolpyruvate  (cytosol)
   Genes: murB [PORAS_RS06030]

3. Phosphoenolpyruvate:UDP-N-acetyl-D-glucosamine 1-carboxyvinyl-transferase (rxn00461_c0), EC 2.5.1.7
   UDP-N-acetylglucosamine + Phosphoenolpyruvate <-> Phosphate + UDP-N-acetylglucosamine enolpyruvate  (cytosol)
   Genes: murA [PORAS_RS07415]

4. chitobiose N-acetylglucosaminohydrolase (rxn00016_c0), EC 3.2.1.52
   H2O + Chitobiose -> 2 N-Acetyl-D-glucosamine  (cytosol)
   Genes: PORAS_RS03265

5. D-Glucosamine 1-phosphate 1,6-phosphomutase (rxn01485_c0), EC 5.4.2.10
   D-Glucosamine1-phosphate <-> D-Glucosamine phosphate  (cytosol)
   Genes: glmM [PORAS_RS00995]

6. D-glucosamine-6-phosphate aminohydrolase (ketol isomerizing) (rxn00552_c0), EC 3.5.99.6
   H2O + D-Glucosamine phosphate -> NH3 + D-fructose-6-phosphate  (cytosol)
   Genes: nagB [PORAS_RS06000]

7. Acetyl-CoA:D-glucosamine-1-phosphate N-acetyltransferase (rxn03638_c0), EC 2.3.1.157
   Acetyl-CoA + D-Glucosamine1-phosphate -> CoA + H+ + N-Acetyl-D-glucosamine1-phosphate  (cytosol)

Genes: PORAS_RS04790, galE, nagB, murB, murA, PORAS_RS03265, glmM